Pathway: Nucleotide excision repair - Brucella abortus BDW
KEGG pathway babb03420
Organism: Brucella abortus BDW (Prokaryotes > Bacteria > Alphaproteobacteria > Brucella)
Projected from a reference pathway through KEGG orthologs, so not all of it need apply to this organism.
Class: Genetic Information Processing > Replication and repair

Genes:
- mfd (DK48_3168): transcription-repair coupling factor [K03723; EC 5.6.2.4]
- uvrA (DK48_1006): excinuclease ABC subunit A [K03701]
- uvrB (DK48_631): excinuclease ABC subunit B [K03702]
- uvrC (DK48_1398): excinuclease ABC subunit C [K03703]
- DK48_722: hypothetical protein [K03657; EC 5.6.2.4]
- polA (DK48_1986): DNA polymerase I [K02335; EC 2.7.7.7]
- ligA (DK48_715): DNA ligase, NAD-dependent [K01972; EC 6.5.1.2]
